One subsystem of iPB890 (Fxe/biomodels), a genome-scale metabolic model of an organism or community that the file does not name: 10 reactions and 11 genes.

1. L-Alanine:3-oxopropanoate aminotransferase, EC 1.1.1.290
   L-Alanine + 3-Oxopropanoate <=> Pyruvate + beta-Alanine  (cytoplasm)
   Genes: PST0045

2. Sedoheptulose-7-phosphate:D-glyceraldehyde-3-phosphateglyceronetransferase, EC 1.4.3.5
   D-Glyceraldehyde 3-phosphate + Sedoheptulose 7-phosphate <=> D-Erythrose 4-phosphate + D-Fructose 6-phosphate  (cytoplasm)
   Genes: PST1660

3. Homoserine O-acetyltransferase, EC 2.6.1.52
   Acetyl-CoA + L-Homoserine <=> O-Acetyl-L-homoserine + CoA  (cytoplasm)
   Genes: PST3970 or PST1994

4. LL-2,6-Diaminoheptanedioate 2-epimerase, EC 1.4.3.5
   LL-2,6-Diaminoheptanedioate <=> meso-2,6-Diaminoheptanedioate  (cytoplasm)
   Genes: PST0510

5. PHEt2r, EC 1.4.3.5
   H+ [extracellular] + L-Phenylalanine [extracellular] <=> L-Phenylalanine [cytoplasm] + H+ [cytoplasm]
   Genes: PST2613

6. UTP:alpha-D-glucose-1-phosphate uridylyltransferase, EC 1.2.1.72
   D-Glucose 1-phosphate + UTP + H+ <=> Pyrophosphate + UDPglucose  (cytoplasm)
   Genes: PST2111

7. ATP:oxaloacetate carboxy-lyase (transphosphorylating), EC 1.4.3.5
   Oxaloacetate + ATP => ADP + CO2 + Phosphoenolpyruvate  (cytoplasm)
   Genes: PST0293

8. O-Phospho-4-hydroxy-L-threonine phospho-lyase (adding water), EC 4.2.3.1
   H2O + O-Phospho-4-hydroxy-L-threonine => Orthophosphate + 4-Hydroxy-L-threonine  (cytoplasm)
   Genes: PST1199

9. 4-(phosphonooxy)threonine:NAD oxidoreductase, EC 1.1.1.262
   O-Phospho-4-hydroxy-L-threonine + H+ + NAD+ => 3-Amino-2-oxopropyl phosphate + CO2 + NADH  (cytoplasm)
   Genes: PST0727

10. pyridoxine 5'-phosphate synthase, EC 2.6.99.2
   3-Amino-2-oxopropyl phosphate + 1-Deoxy-D-xylulose 5-phosphate <=> 2 H2O + Orthophosphate + Pyridoxine phosphate  (cytoplasm)
   Genes: PST1234

Subsystem: Vitamin B6 metabolism